MCF7_ecModel (SysBioChalmers/EnzymeConstrained_humanModels): ROS detoxification
Organism: Homo sapiens
6 reactions and 3 genes.

- bilirubin + bilirubin-bisglucuronoside => 2 bilirubin-monoglucuronoside in the endoplasmic reticulum. HMR_4767 (EC 2.4.1.95), no gene assigned.
- 2 H+ + 2 O2- => pmet_HMR_3960 in the cytosol. (arm), encoded by SOD2 or SOD1.
- 2 H2O2 [cytosol] + 2.56016e-09 prot_P04040 [extracellular] => 2 H2O [cytosol] + O2 [cytosol]. (No1), encoded by CAT.
- 2 H2O2 [mitochondria] + 2.56016e-09 prot_P04040 [extracellular] => 2 H2O [mitochondria] + O2 [mitochondria]. (No1), encoded by CAT.
- 2 H+ [mitochondria] + 2 O2- [mitochondria] + 1.38889e-08 prot_P04179 [extracellular] => H2O2 [mitochondria] + O2 [mitochondria]. (No1), encoded by SOD2.
- 2 H+ [peroxisome] + 2 O2- [peroxisome] + 1.38889e-08 prot_P00441 [extracellular] => H2O2 [peroxisome] + O2 [peroxisome]. (No1), encoded by SOD1.

Genes: SOD2, SOD1, CAT